Organism: Mus musculus
Category: Metabolic
Propagated by homology from PW037164

## Reactions among these elements
1. Dihydroxyacetone phosphate + NADH => Glycerol 3-phosphate + NAD; catalysed by Glycerol-3-phosphate dehydrogenase [NAD(+)], cytoplasmic (Gpd1)
2. Docosanoyl-CoA + Glycerol 3-phosphate => Coenzyme A + LysoPA(22:0/0:0); catalysed by Glycerol-3-phosphate acyltransferase (Gpam)
3. LysoPA(22:0/0:0) + Eicosatetraenoyl-CoA => Coenzyme A + PA(22:0/20:4(8Z,11Z,14Z,17Z)); catalysed by 1-Acyl-sn-glycerol-3-phosphate acyltransferase
4. PA(22:0/20:4(8Z,11Z,14Z,17Z)) + Water => DG(22:0/20:4(8Z,11Z,14Z,17Z)/0:0) + Phosphate; catalysed by Phosphatidate phosphatase
5. DG(22:0/20:4(8Z,11Z,14Z,17Z)/0:0) + Dihomo-γ-Linolenoyl-CoA => TG(22:0/20:4(8Z,11Z,14Z,17Z)/20:3(8Z,11Z,14Z)) + Coenzyme A; catalysed by Diacylglycerol O-acyltransferase

## Proteins
Glycerol-3-phosphate dehydrogenase [NAD(+)], cytoplasmic (Gpd1, P13707); Glycerol-3-phosphate dehydrogenase [NAD(+)], cytoplasmic (Gpd1, Q5DTS5); Glycerol-3-phosphate acyltransferase; 1-acyl-sn-glycerol-3-phosphate acyltransferase

## Genes in the diagram
Gpam, Agpat1, Lpin1, Dgat1

## Metabolites
Coenzyme A; DG(22:0/20:4(8Z,11Z,14Z,17Z)/0:0); Dihomo-γ-Linolenoyl-CoA; Dihydroxyacetone phosphate; Docosanoyl-CoA; Eicosatetraenoyl-CoA; Glycerol 3-phosphate; Hydrogen Ion; LysoPA(22:0/0:0); NAD; NADH; PA(22:0/20:4(8Z,11Z,14Z,17Z)); Phosphate; TG(22:0/20:4(8Z,11Z,14Z,17Z)/20:3(8Z,11Z,14Z)); Water

## Description
A triglyceride (TG, triacylglycerol, TAG, or triacylglyceride) is an ester derived from glycerol and three fatty acids. Triglycerides are the main constituents of body fat in humans and other animals, as well as vegetable fat. They are also present in the blood to enable the bidirectional transference of adipose fat and blood glucose from the liver, and are a major component of human skin oils. (Wikipedia) De novo biosynthesis of triglycerides is also known as the phosphatidic acid pathway, and it is mainly associated with the liver and adipose tissue. All membrane-localized enzymes are coloured dark green in the image. First, dihydroxyacetone phosphate (or glycerone phosphate) from glycolysis is used by the cytosolic enzyme glycerol-3-phosphate dehydrogenase [NAD(+)] to synthesize sn-glycerol 3-phosphate. Second, the mitochondrial outer membrane enzyme glycerol-3-phosphate acyltransferase esterifies an acyl-group to the sn-1 position of sn-glycerol 3-phosphate to form 1-acyl-sn-glycerol 3-phosphate (lysophosphatidic acid or LPA). The next three steps are localized to the endoplasmic reticulum membrane. The enzyme 1-acyl-sn-glycerol-3-phosphate acyltransferase converts LPA into phosphatidic acid (1,2-diacyl-sn-glycerol 3-phosphate) by esterifying an acyl-group to the sn-2 position of the glycerol backbone. Next, magnesium-dependent phosphatidate phosphatase catalyzes the conversion of phosphatidic acid into diacylglycerol. Last, the enzyme diacylglycerol O-acyltransferase synthesizes triacylglycerol from diacylglycerol and a fatty acyl-CoA.

Pathway: De Novo Triacylglycerol Biosynthesis TG(22:0/20:4(8Z,11Z,14Z,17Z)/20:3(8Z,11Z,14Z)) (PW143830)